Model Exported from COBRA Toolbox (Yu-sysbio/iBag): Reactions with no subsystem (part 7 of 8)
Organism: an organism or community that the file does not name
1883 reactions and 545 genes.

- pmet_R0241 + 2.1872e-06 prot_G2TMR4 => AMP + Guanosine_5_triphosphate_3_diphosphate in the cytosol. ATP:GTP 3-pyrophosphotransferase (No3), encoded by Bcoa_0332.
- H2O + Imidazole_acetaldehyde + NAD => pmet_R0464 in the cytosol. Imidazole acetaldehyde:NAD+ oxidoreductase (arm), encoded by Bcoa_2072 or Bcoa_2334 or Bcoa_3250.
- 1.1574e-06 prot_G2TK99 + pmet_R0464 => 4_Imidazoleacetate + H+ + NADH in the cytosol. Imidazole acetaldehyde:NAD+ oxidoreductase (No1), encoded by Bcoa_2072.
- 1.0416e-06 prot_G2TKM2 + pmet_R0464 => 4_Imidazoleacetate + H+ + NADH in the cytosol. Imidazole acetaldehyde:NAD+ oxidoreductase (No2), encoded by Bcoa_2334.
- 1.1574e-06 prot_G2TMC4 + pmet_R0464 => 4_Imidazoleacetate + H+ + NADH in the cytosol. Imidazole acetaldehyde:NAD+ oxidoreductase (No3), encoded by Bcoa_3250.
- H2O + PPi => pmet_R0608 in the cytosol. (arm), encoded by Bcoa_0449 or Bcoa_2172.
- pmet_R0608 + 3.4e-07 prot_G2TQ24 => 2 Phosphate in the cytosol. (No1), encoded by Bcoa_0449.
- pmet_R0608 + 3.4e-07 prot_G2TN52 => 2 Phosphate in the cytosol. (No2), encoded by Bcoa_2172.
- ADP + UDP => pmet_R0285_REV in the cytosol. ATP:UMP phosphotransferase (reversible) (arm), encoded by Bcoa_2945 or Bcoa_0026.
- 2.5484e-06 prot_G2TM54 + pmet_R0285_REV => ATP + UMP in the cytosol. ATP:UMP phosphotransferase (reversible) (No1), encoded by Bcoa_2945.
- 1.5873e-06 prot_G2TJI0 + pmet_R0285_REV => ATP + UMP in the cytosol. ATP:UMP phosphotransferase (reversible) (No2), encoded by Bcoa_0026.
- ADP + 2 Phosphate => pmet_T0041_REV in the cytosol. (reversible) (arm), encoded by (Bcoa_0469 and Bcoa_0472 and Bcoa_0471 and Bcoa_0473) or (Bcoa_0470 and Bcoa_0472 and Bcoa_0471 and Bcoa_0473).
- 53.0814 prot_pool => prot_G2TH55 in the cytosol. draw_prot_G2TH55, encoded by Bcoa_0735.
- 26.998 prot_pool => prot_G2TH56 in the cytosol. draw_prot_G2TH56, encoded by Bcoa_0738.
- 57.5964 prot_pool => prot_G2TH66 in the cytosol. draw_prot_G2TH66, encoded by Bcoa_0748.
- 31.1966 prot_pool => prot_G2TH67 in the cytosol. draw_prot_G2TH67, encoded by Bcoa_0749.
- 41.1613 prot_pool => prot_G2TH68 in the cytosol. draw_prot_G2TH68, encoded by Bcoa_0750.
- 50.2819 prot_pool => prot_G2TH70 in the cytosol. draw_prot_G2TH70, encoded by Bcoa_0752.
- pmet_R0042 + 1.2077e-06 prot_G2TH70 => D_Xylulose in the cytosol. D-Xylose ketol-isomerase (No1), encoded by Bcoa_0752.
- ATP + D_Xylulose => pmet_R0045 in the cytosol. ATP:D-xylulose 5-phosphotransferase (arm), encoded by Bcoa_0753 or Bcoa_0857.
- pmet_R0045 + 0.00055556 prot_G2TH71 => ADP + D_Xylulose5_phosphate in the cytosol. ATP:D-xylulose 5-phosphotransferase (No1), encoded by Bcoa_0753.
- pmet_R0045 + 0.00055556 prot_G2TQZ9 => ADP + D_Xylulose5_phosphate in the cytosol. ATP:D-xylulose 5-phosphotransferase (No2), encoded by Bcoa_0857.
- D_Xylulose => pmet_R0042_REV in the cytosol. D-Xylose ketol-isomerase (reversible) (arm), encoded by Bcoa_0752 or Bcoa_0858.
- 1.2077e-06 prot_G2TH70 + pmet_R0042_REV => Xylose in the cytosol. D-Xylose ketol-isomerase (reversible) (No1), encoded by Bcoa_0752.
- Xylose => pmet_R0042 in the cytosol. D-Xylose ketol-isomerase (arm), encoded by Bcoa_0752 or Bcoa_0858.
- pmet_R0042 + 1.2077e-06 prot_G2TR00 => D_Xylulose in the cytosol. D-Xylose ketol-isomerase (No2), encoded by Bcoa_0858.
- D_Xylulose + H+ + NADH + 0.00010288 prot_G2TQH2 => NAD + Xylitol in the cytosol. xylitol:NAD+ 2-oxidoreductase (D-xylulose-forming) (reversible) (No1), encoded by Bcoa_0599.
- NAD + Xylitol + 0.00010288 prot_G2TQH2 => D_Xylulose + H+ + NADH in the cytosol. xylitol:NAD+ 2-oxidoreductase (D-xylulose-forming) (No1), encoded by Bcoa_0599.
- 1.2077e-06 prot_G2TR00 + pmet_R0042_REV => Xylose in the cytosol. D-Xylose ketol-isomerase (reversible) (No2), encoded by Bcoa_0858.
- 56.1241 prot_pool => prot_G2TH71 in the cytosol. draw_prot_G2TH71, encoded by Bcoa_0753.
- 42.9208 prot_pool => prot_G2TH96 in the cytosol. draw_prot_G2TH96, encoded by Bcoa_0778.
- 45.6488 prot_pool => prot_G2THA1 in the cytosol. draw_prot_G2THA1, encoded by Bcoa_0783.
- 12.1218 prot_pool => prot_G2THA3 in the cytosol. draw_prot_G2THA3, encoded by Bcoa_0785.
- 12.1943 prot_pool => prot_G2THA4 in the cytosol. draw_prot_G2THA4, encoded by Bcoa_0786.
- 17.2659 prot_pool => prot_G2THD1 in the cytosol. draw_prot_G2THD1, encoded by Bcoa_1052.
- 2.3294e-07 prot_G2TLG5 + 2.3294e-07 prot_G2TLG6 + 2.3294e-07 prot_G2THD1 + pmet_T0065 + 2.3294e-07 prot_G2TRJ3 => Pyruvate + Trehalose_6_phosphate in the cytosol. (No4), encoded by Bcoa_1052 and Bcoa_0242 and Bcoa_0243 and Bcoa_1051.
- H2O + Trehalose_6_phosphate + 0.0022401 prot_G2TRJ2 => Glucose + Glucose_6_phosphate in the cytosol. alpha,alpha-Trehalose-6-phosphate phosphoglucohydrolase (No1), encoded by Bcoa_1050.
- 36.1163 prot_pool => prot_G2THD5 in the cytosol. draw_prot_G2THD5, encoded by Bcoa_1056.
- 41.3963 prot_pool => prot_G2THD8 in the cytosol. draw_prot_G2THD8, encoded by Bcoa_1059.
- 43.3298 prot_pool => prot_G2THE0 in the cytosol. draw_prot_G2THE0, encoded by Bcoa_1061.
- 46.0226 prot_pool => prot_G2THE2 in the cytosol. draw_prot_G2THE2, encoded by Bcoa_1063.
- 65.7829 prot_pool => prot_G2THH9 in the cytosol. draw_prot_G2THH9, encoded by Bcoa_1102.
- 48.3614 prot_pool => prot_G2THI0 in the cytosol. draw_prot_G2THI0, encoded by Bcoa_1103.
- 37.3353 prot_pool => prot_G2THJ0 in the cytosol. draw_prot_G2THJ0, encoded by Bcoa_1115.
- 51.9611 prot_pool => prot_G2THJ1 in the cytosol. draw_prot_G2THJ1, encoded by Bcoa_1116.
- 24.8784 prot_pool => prot_G2THK4 in the cytosol. draw_prot_G2THK4, encoded by Bcoa_1209.
- 26.3038 prot_pool => prot_G2THK5 in the cytosol. draw_prot_G2THK5, encoded by Bcoa_1210.
- 20.8729 prot_pool => prot_G2THK7 in the cytosol. draw_prot_G2THK7, encoded by Bcoa_1212.
- 31.5112 prot_pool => prot_G2THK8 in the cytosol. draw_prot_G2THK8, encoded by Bcoa_1213.
- 52.5649 prot_pool => prot_G2THL0 in the cytosol. draw_prot_G2THL0, encoded by Bcoa_1215.
- 19.8508 prot_pool => prot_G2THL3 in the cytosol. draw_prot_G2THL3, encoded by Bcoa_1222.
- 13.7347 prot_pool => prot_G2THL4 in the cytosol. draw_prot_G2THL4, encoded by Bcoa_1223.
- 30.6651 prot_pool => prot_G2THL5 in the cytosol. draw_prot_G2THL5, encoded by Bcoa_1224.
- 32.9594 prot_pool => prot_G2THL6 in the cytosol. draw_prot_G2THL6, encoded by Bcoa_1225.
- 27.9231 prot_pool => prot_G2THL8 in the cytosol. draw_prot_G2THL8, encoded by Bcoa_1227.
- 20.6506 prot_pool => prot_G2THM0 in the cytosol. draw_prot_G2THM0, encoded by Bcoa_1229.
- 35.1063 prot_pool => prot_G2THN7 in the cytosol. draw_prot_G2THN7, encoded by Bcoa_1246.
- 49.5033 prot_pool => prot_G2THN8 in the cytosol. draw_prot_G2THN8, encoded by Bcoa_1247.
- 31.356 prot_pool => prot_G2THP6 in the cytosol. draw_prot_G2THP6, encoded by Bcoa_1255.
- 120.789 prot_pool => prot_G2THR2 in the cytosol. draw_prot_G2THR2, encoded by Bcoa_1424.
- 59.7989 prot_pool => prot_G2THR6 in the cytosol. draw_prot_G2THR6, encoded by Bcoa_1428.
- 30.5154 prot_pool => prot_G2THS2 in the cytosol. draw_prot_G2THS2, encoded by Bcoa_1434.
- 23.3004 prot_pool => prot_G2THS3 in the cytosol. draw_prot_G2THS3, encoded by Bcoa_1435.
- 45.6797 prot_pool => prot_G2THS4 in the cytosol. draw_prot_G2THS4, encoded by Bcoa_1436.
- 34.0068 prot_pool => prot_G2THS5 in the cytosol. draw_prot_G2THS5, encoded by Bcoa_1437.
- 22.0522 prot_pool => prot_G2THS8 in the cytosol. draw_prot_G2THS8, encoded by Bcoa_1440.
- ATP + Thymidine + 4.3403e-05 prot_G2THS8 => ADP + dTMP in the cytosol. ATP:thymidine 5-phosphotransferase (No1), encoded by Bcoa_1440.
- 15.7299 prot_pool => prot_G2THT7 in the cytosol. draw_prot_G2THT7, encoded by Bcoa_1449.
- 45.2718 prot_pool => prot_G2THT9 in the cytosol. draw_prot_G2THT9, encoded by Bcoa_1451.
- 23.0307 prot_pool => prot_G2THU0 in the cytosol. draw_prot_G2THU0, encoded by Bcoa_1452.
- 26.9509 prot_pool => prot_G2THU3 in the cytosol. draw_prot_G2THU3, encoded by Bcoa_1455.
- ADP + 3 H+ + Phosphate + 1.634e-05 prot_G2THU3 + 1.634e-05 prot_G2THU4 + 1.634e-05 prot_G2THU5 + 1.634e-05 prot_G2THU6 + 1.634e-05 prot_G2THU7 + 1.634e-05 prot_G2THU8 + 1.634e-05 prot_G2THU9 + 1.634e-05 prot_G2THV0 => ATP + 3 H+ + H2O in the cytosol. FOF1-type_ATP_synthase (No1), encoded by Bcoa_1455 and Bcoa_1456 and Bcoa_1457 and Bcoa_1458 and Bcoa_1459 and Bcoa_1460 and Bcoa_1461 and Bcoa_1462.
- 7.1216 prot_pool => prot_G2THU4 in the cytosol. draw_prot_G2THU4, encoded by Bcoa_1456.
- 19.6256 prot_pool => prot_G2THU5 in the cytosol. draw_prot_G2THU5, encoded by Bcoa_1457.
- 20.1942 prot_pool => prot_G2THU6 in the cytosol. draw_prot_G2THU6, encoded by Bcoa_1458.
- 55.1076 prot_pool => prot_G2THU7 in the cytosol. draw_prot_G2THU7, encoded by Bcoa_1459.
- 31.9191 prot_pool => prot_G2THU8 in the cytosol. draw_prot_G2THU8, encoded by Bcoa_1460.
- 51.6173 prot_pool => prot_G2THU9 in the cytosol. draw_prot_G2THU9, encoded by Bcoa_1461.
- 15.2082 prot_pool => prot_G2THV0 in the cytosol. draw_prot_G2THV0, encoded by Bcoa_1462.
- 46.6486 prot_pool => prot_G2THV3 in the cytosol. draw_prot_G2THV3, encoded by Bcoa_1465.
- 15.5772 prot_pool => prot_G2THW0 in the cytosol. draw_prot_G2THW0, encoded by Bcoa_1472.
- 39.4628 prot_pool => prot_G2THX3 in the cytosol. draw_prot_G2THX3, encoded by Bcoa_1485.
- 50.3601 prot_pool => prot_G2THX4 in the cytosol. draw_prot_G2THX4, encoded by Bcoa_1486.
- 88.3133 prot_pool => prot_G2THX6 in the cytosol. draw_prot_G2THX6, encoded by Bcoa_1488.
- 65.4077 prot_pool => prot_G2THY2 in the cytosol. draw_prot_G2THY2, encoded by Bcoa_1494.
- H2O + Sucrose + 5.0505e-06 prot_G2THY2 => D_Fructose + Glucose in the cytosol. alpha-D-Glucoside glucohydrolase (No1), encoded by Bcoa_1494.
- 25.1505 prot_pool => prot_G2THY4 in the cytosol. draw_prot_G2THY4, encoded by Bcoa_1496.
- 43.5892 prot_pool => prot_G2TI09 in the cytosol. draw_prot_G2TI09, encoded by Bcoa_1747.
- 25.3698 prot_pool => prot_G2TI15 in the cytosol. draw_prot_G2TI15, encoded by Bcoa_1753.
- 31.8622 prot_pool => prot_G2TI16 in the cytosol. draw_prot_G2TI16, encoded by Bcoa_1754.
- 31.5284 prot_pool => prot_G2TI28 in the cytosol. draw_prot_G2TI28, encoded by Bcoa_1766.
- 14.2706 prot_pool => prot_G2TI29 in the cytosol. draw_prot_G2TI29, encoded by Bcoa_1767.
- 55.3833 prot_pool => prot_G2TI30 in the cytosol. draw_prot_G2TI30, encoded by Bcoa_1768.
- 32.798 prot_pool => prot_G2TI31 in the cytosol. draw_prot_G2TI31, encoded by Bcoa_1769.
- 32.5845 prot_pool => prot_G2TI32 in the cytosol. draw_prot_G2TI32, encoded by Bcoa_1770.
- 37.4663 prot_pool => prot_G2TI37 in the cytosol. draw_prot_G2TI37, encoded by Bcoa_1775.
- 70.0877 prot_pool => prot_G2TI39 in the cytosol. draw_prot_G2TI39, encoded by Bcoa_1777.
- 22.9427 prot_pool => prot_G2TI65 in the cytosol. draw_prot_G2TI65, encoded by Bcoa_1126.
- APS + ATP + 6.3131e-05 prot_G2TI65 => 3_phosphoadenylylsulfate + ADP in the cytosol. ATP:adenylylsulfate 3-phosphotransferase (No1), encoded by Bcoa_1126.
- 42.9905 prot_pool => prot_G2TI66 in the cytosol. draw_prot_G2TI66, encoded by Bcoa_1127.
- ATP + Sulfate + 1.1973e-05 prot_G2TI66 => APS + PPi in the cytosol. ATP:sulfate adenylyltransferase (No1), encoded by Bcoa_1127.
- 77.5688 prot_pool => prot_G2TI69 in the cytosol. draw_prot_G2TI69, encoded by Bcoa_1130.
- 24.0552 prot_pool => prot_G2TI82 in the cytosol. draw_prot_G2TI82, encoded by Bcoa_1143.
- AMP + ATP + 0.0020576 prot_G2TI82 => 2 ADP in the cytosol. ATP:AMP phosphotransferase (No1), encoded by Bcoa_1143.
- 2 ADP + 7.0952e-07 prot_G2TI82 => AMP + ATP in the cytosol. ATP:AMP phosphotransferase (reversible) (No1), encoded by Bcoa_1143.
- 24.6552 prot_pool => prot_G2TIC6 in the cytosol. draw_prot_G2TIC6, encoded by Bcoa_1187.
- 16.8873 prot_pool => prot_G2TIC8 in the cytosol. draw_prot_G2TIC8, encoded by Bcoa_1189.
- 24.446 prot_pool => prot_G2TIC9 in the cytosol. draw_prot_G2TIC9, encoded by Bcoa_1190.
- 24.5128 prot_pool => prot_G2TIE3 in the cytosol. draw_prot_G2TIE3, encoded by Bcoa_1272.
- 40.2403 prot_pool => prot_G2TIG8 in the cytosol. draw_prot_G2TIG8, encoded by Bcoa_1299.
- 5_Amino_6_5_phosphoribitylaminouracil + NADP + 2.4582e-05 prot_G2TIG8 => 5_Amino_6_5_phosphoribosylaminouracil + H+ + NADPH in the cytosol. 5-amino-6-(5-phosphoribitylamino)uracil:NADP+ 1-oxidoreductase (No1), encoded by Bcoa_1299.
- 5_Amino_6_5_phosphoribosylaminouracil + H+ + NADPH + 0.50505 prot_G2TIG8 => 5_Amino_6_5_phosphoribitylaminouracil + NADP in the cytosol. 5-amino-6-(5-phosphoribitylamino)uracil:NADP+ 1-oxidoreductase (reversible) (No1), encoded by Bcoa_1299.
- 5_Amino_6_5_phosphoribitylaminouracil + H2O + 0.00015432 prot_G2TNY8 => 4_1_D_Ribitylamino_5_aminouracil + Phosphate in the cytosol. (No1), encoded by Bcoa_0368.
- 2_5_Diamino_6_(5_phosphoribosylamino)_4_pyrimidineone + H2O + 2.4582e-05 prot_G2TIG8 => 5_Amino_6_5_phosphoribosylaminouracil + NH3 in the cytosol. 2,5-Diamino-6-hydroxy-4-(5-phosphoribosylamino)-pyrimidine (No1), encoded by Bcoa_1299.
- 22.8773 prot_pool => prot_G2TIG9 in the cytosol. draw_prot_G2TIG9, encoded by Bcoa_1300.
- 43.6357 prot_pool => prot_G2TIH0 in the cytosol. draw_prot_G2TIH0, encoded by Bcoa_1301.
- GTP + 3 H2O + 0.0079365 prot_G2TIH0 => 2_5_Diamino_6_(5_phosphoribosylamino)_4_pyrimidineone + Formate + PPi in the cytosol. GTP 7,8-8,9-dihydrolase (pyrophosphate-forming) (No1), encoded by Bcoa_1301.
- 16.4528 prot_pool => prot_G2TIH1 in the cytosol. draw_prot_G2TIH1, encoded by Bcoa_1302.
- 47.5503 prot_pool => prot_G2TIH9 in the cytosol. draw_prot_G2TIH9, encoded by Bcoa_1310.
- 89.8243 prot_pool => prot_G2TIL0 in the cytosol. draw_prot_G2TIL0, encoded by Bcoa_1341.
- 41.9306 prot_pool => prot_G2TIL8 in the cytosol. draw_prot_G2TIL8, encoded by Bcoa_1503.
- 55.5213 prot_pool => prot_G2TIP8 in the cytosol. draw_prot_G2TIP8, encoded by Bcoa_1536.
- 31.0121 prot_pool => prot_G2TIP9 in the cytosol. draw_prot_G2TIP9, encoded by Bcoa_1537.
- 57.8545 prot_pool => prot_G2TIQ0 in the cytosol. draw_prot_G2TIQ0, encoded by Bcoa_1538.
- 26.0264 prot_pool => prot_G2TIT2 in the cytosol. draw_prot_G2TIT2, encoded by Bcoa_1349.
- 38.4775 prot_pool => prot_G2TIU4 in the cytosol. draw_prot_G2TIU4, encoded by Bcoa_1361.
- ATP [cytosol] + H2O [cytosol] + L_Methionine [extracellular] + 7.1225e-07 prot_G2TIU4 [cytosol] + 7.1225e-07 prot_G2TIU5 [cytosol] + 7.1225e-07 prot_G2TIU6 [cytosol] => ADP [cytosol] + L_Methionine [cytosol] + Phosphate [cytosol]. (No1), encoded by Bcoa_1363 and Bcoa_1362 and Bcoa_1361.
- 24.2167 prot_pool => prot_G2TIU5 in the cytosol. draw_prot_G2TIU5, encoded by Bcoa_1362.
- 30.7692 prot_pool => prot_G2TIU6 in the cytosol. draw_prot_G2TIU6, encoded by Bcoa_1363.
- 40.0293 prot_pool => prot_G2TIV0 in the cytosol. draw_prot_G2TIV0, encoded by Bcoa_1367.
- 70.6322 prot_pool => prot_G2TIV7 in the cytosol. draw_prot_G2TIV7, encoded by Bcoa_1374.
- 44.6536 prot_pool => prot_G2TIW9 in the cytosol. draw_prot_G2TIW9, encoded by Bcoa_1386.
- 29.4634 prot_pool => prot_G2TIX4 in the cytosol. draw_prot_G2TIX4, encoded by Bcoa_1391.
- ATP + Toxopyrimidine + 8.4175e-05 prot_G2TIX4 => 4_Amino_5_phosphomethyl_2_methylpyrimidine + ADP in the cytosol. ATP:4-amino-5-hydroxymethyl-2-methylpyrimidine 5-phosphotransferase (No1), encoded by Bcoa_1391.
- 4_Amino_5_phosphomethyl_2_methylpyrimidine + ATP + 8.4175e-05 prot_G2TIX4 => 4_Amino_2_methyl_5_diphosphomethylpyrimidine + ADP in the cytosol. ATP:4-amino-2-methyl-5-phosphomethylpyrimidine phosphotransferase (No1), encoded by Bcoa_1391.
- 4_Amino_2_methyl_5_diphosphomethylpyrimidine + 4_Methyl_5_2_phosphoethyl_thiazole + H+ + 0.0014006 prot_G2TPW2 => PPi + Thiamine_phosphate in the cytosol. 2-Methyl-4-amino-5-hydroxymethylpyrimidine-diphosphate:4-methyl-5- (No1), encoded by Bcoa_3136.
- 35.0486 prot_pool => prot_G2TIY9 in the cytosol. draw_prot_G2TIY9, encoded by Bcoa_1406.
- 32.1643 prot_pool => prot_G2TIZ8 in the cytosol. draw_prot_G2TIZ8, encoded by Bcoa_1415.
- Agmatine + H2O + 0.0086806 prot_G2TIZ8 => Putrescine + Urea in the cytosol. Agmatine amidinohydrolase (No1), encoded by Bcoa_1415.
- H2O + Urea + 7.9365e-08 prot_G2TLJ5 + 7.9365e-08 prot_G2TLJ6 + 7.9365e-08 prot_G2TLJ8 => CO2 + 2 NH3 in the cytosol. Urea amidohydrolase (No1), encoded by Bcoa_1893 and Bcoa_1892 and Bcoa_1895.
- 45.7053 prot_pool => prot_G2TJ01 in the cytosol. draw_prot_G2TJ01, encoded by Bcoa_1418.
- 41.1569 prot_pool => prot_G2TJ03 in the cytosol. draw_prot_G2TJ03, encoded by Bcoa_1420.
- 41.8115 prot_pool => prot_G2TJ18 in the cytosol. draw_prot_G2TJ18, encoded by Bcoa_1580.
- 17.5972 prot_pool => prot_G2TJ41 in the cytosol. draw_prot_G2TJ41, encoded by Bcoa_1607.
- 42.7337 prot_pool => prot_G2TJ42 in the cytosol. draw_prot_G2TJ42, encoded by Bcoa_1608.
- 49.7004 prot_pool => prot_G2TJ43 in the cytosol. draw_prot_G2TJ43, encoded by Bcoa_1609.
- 26.7243 prot_pool => prot_G2TJ44 in the cytosol. draw_prot_G2TJ44, encoded by Bcoa_1610.
- 9.6189 prot_pool => prot_G2TJ45 in the cytosol. draw_prot_G2TJ45, encoded by Bcoa_1611.
- 24.639 prot_pool => prot_G2TJ46 in the cytosol. draw_prot_G2TJ46, encoded by Bcoa_1612.
- 81.0678 prot_pool => prot_G2TJ47 in the cytosol. draw_prot_G2TJ47, encoded by Bcoa_1613.
- 51.3813 prot_pool => prot_G2TJ48 in the cytosol. draw_prot_G2TJ48, encoded by Bcoa_1614.
- 36.5934 prot_pool => prot_G2TJ49 in the cytosol. draw_prot_G2TJ49, encoded by Bcoa_1615.
- 21.8051 prot_pool => prot_G2TJ50 in the cytosol. draw_prot_G2TJ50, encoded by Bcoa_1616.
- 55.0271 prot_pool => prot_G2TJ51 in the cytosol. draw_prot_G2TJ51, encoded by Bcoa_1617.
- 45.1614 prot_pool => prot_G2TJ52 in the cytosol. draw_prot_G2TJ52, encoded by Bcoa_1618.
- 66.0859 prot_pool => prot_G2TJ54 in the cytosol. draw_prot_G2TJ54, encoded by Bcoa_1620.
- 60.7777 prot_pool => prot_G2TJ62 in the cytosol. draw_prot_G2TJ62, encoded by Bcoa_1628.
- 47.2117 prot_pool => prot_G2TJ63 in the cytosol. draw_prot_G2TJ63, encoded by Bcoa_1629.
- 33.4392 prot_pool => prot_G2TJ71 in the cytosol. draw_prot_G2TJ71, encoded by Bcoa_1637.
- 28.2998 prot_pool => prot_G2TJ86 in the cytosol. draw_prot_G2TJ86, encoded by Bcoa_1654.
- 30.2952 prot_pool => prot_G2TJ87 in the cytosol. draw_prot_G2TJ87, encoded by Bcoa_1655.
- 27.9391 prot_pool => prot_G2TJ95 in the cytosol. draw_prot_G2TJ95, encoded by Bcoa_1663.
- 36.5255 prot_pool => prot_G2TJ98 in the cytosol. draw_prot_G2TJ98, encoded by Bcoa_1666.
- 22.3369 prot_pool => prot_G2TJA3 in the cytosol. draw_prot_G2TJA3, encoded by Bcoa_1671.
- 25.4178 prot_pool => prot_G2TJC2 in the cytosol. draw_prot_G2TJC2, encoded by Bcoa_1690.
- 44.34 prot_pool => prot_G2TJC4 in the cytosol. draw_prot_G2TJC4, encoded by Bcoa_1692.
- 45.9386 prot_pool => prot_G2TJC5 in the cytosol. draw_prot_G2TJC5, encoded by Bcoa_1693.
- 22.4895 prot_pool => prot_G2TJC6 in the cytosol. draw_prot_G2TJC6, encoded by Bcoa_1694.
- 14.4123 prot_pool => prot_G2TJC7 in the cytosol. draw_prot_G2TJC7, encoded by Bcoa_1695.
- 87.61 prot_pool => prot_G2TJC8 in the cytosol. draw_prot_G2TJC8, encoded by Bcoa_1696.
- 36.3251 prot_pool => prot_G2TJD1 in the cytosol. draw_prot_G2TJD1, encoded by Bcoa_1699.
- 19.5836 prot_pool => prot_G2TJD6 in the cytosol. draw_prot_G2TJD6, encoded by Bcoa_1704.
- 9.0022 prot_pool => prot_G2TJE6 in the cytosol. draw_prot_G2TJE6, encoded by Bcoa_1714.
- 42.6144 prot_pool => prot_G2TJF5 in the cytosol. draw_prot_G2TJF5, encoded by Bcoa_0001.
- 33.9263 prot_pool => prot_G2TJF6 in the cytosol. draw_prot_G2TJF6, encoded by Bcoa_0002.
- 36.1132 prot_pool => prot_G2TJG4 in the cytosol. draw_prot_G2TJG4, encoded by Bcoa_0010.
- 42.1792 prot_pool => prot_G2TJH6 in the cytosol. draw_prot_G2TJH6, encoded by Bcoa_0022.
- 29.8303 prot_pool => prot_G2TJH7 in the cytosol. draw_prot_G2TJH7, encoded by Bcoa_0023.
- 30.8011 prot_pool => prot_G2TJH8 in the cytosol. draw_prot_G2TJH8, encoded by Bcoa_0024.
- 26.168 prot_pool => prot_G2TJI0 in the cytosol. draw_prot_G2TJI0, encoded by Bcoa_0026.
- 31.6563 prot_pool => prot_G2TJM4 in the cytosol. draw_prot_G2TJM4, encoded by Bcoa_0070.
- 41.5314 prot_pool => prot_G2TJM5 in the cytosol. draw_prot_G2TJM5, encoded by Bcoa_0071.
- 26.2029 prot_pool => prot_G2TJP3 in the cytosol. draw_prot_G2TJP3, encoded by Bcoa_0089.
- 32.7721 prot_pool => prot_G2TJP4 in the cytosol. draw_prot_G2TJP4, encoded by Bcoa_0090.
- 41.022 prot_pool => prot_G2TJP5 in the cytosol. draw_prot_G2TJP5, encoded by Bcoa_0091.
- 30.6774 prot_pool => prot_G2TJP8 in the cytosol. draw_prot_G2TJP8, encoded by Bcoa_0094.
- 23.7989 prot_pool => prot_G2TJP9 in the cytosol. draw_prot_G2TJP9, encoded by Bcoa_0095.
- 24.9665 prot_pool => prot_G2TJQ3 in the cytosol. draw_prot_G2TJQ3, encoded by Bcoa_0099.
- ATP + Thiamin + 0.0040258 prot_G2TJQ3 => AMP + TPP in the cytosol. ATP:thiamin pyrophosphotransferase (No1), encoded by Bcoa_0099.
- 23.2739 prot_pool => prot_G2TJQ4 in the cytosol. draw_prot_G2TJQ4, encoded by Bcoa_0100.
- 43.8892 prot_pool => prot_G2TJR2 in the cytosol. draw_prot_G2TJR2, encoded by Bcoa_0108.
- 23.5637 prot_pool => prot_G2TJR4 in the cytosol. draw_prot_G2TJR4, encoded by Bcoa_0110.
- ADP + GDP + 5.3419e-06 prot_G2TJR4 => ATP + GMP in the cytosol. ATP:(d)GMP phosphotransferase (reversible) (No1), encoded by Bcoa_0110.
- 21.7379 prot_pool => prot_G2TJT3 in the cytosol. draw_prot_G2TJT3, encoded by Bcoa_0129.
- 5_Formyltetrahydrofolate + ATP + H+ + 0.00027778 prot_G2TJT3 => 5_10_Methenyltetrahydrofolate + ADP + Phosphate in the cytosol. 5-Formyltetrahydrofolate cyclo-ligase (ADP-forming) (No1), encoded by Bcoa_0129.
- 30.9261 prot_pool => prot_G2TJT6 in the cytosol. draw_prot_G2TJT6, encoded by Bcoa_0132.
- L_Xylulose_1_phosphate + 7.2527e-06 prot_G2TJT6 => Glycerone_phosphate + Glycolaldehyde in the cytosol. L-xylulose 1-phosphate glycolaldehyde-lyase (glycerone-phosphate-forming)  (No1), encoded by Bcoa_0132.
- 47.6594 prot_pool => prot_G2TJT7 in the cytosol. draw_prot_G2TJT7, encoded by Bcoa_0133.
- L_Rhamnose + 1.286e-06 prot_G2TJT7 => L_Rhamnulose in the cytosol. L-Rhamnose ketol-isomerase (No1), encoded by Bcoa_0133.
- ATP + L_Rhamnulose + 0.00013103 prot_G2TJT8 => ADP + L_Rhamnulose_1_phosphate in the cytosol. ATP:L-rhamnulose 1-phosphotransferase (No1), encoded by Bcoa_0134.
- L_Rhamnulose + 1.286e-06 prot_G2TJT7 => L_Rhamnose in the cytosol. L-Rhamnose ketol-isomerase (reversible) (No1), encoded by Bcoa_0133.
- 54.74 prot_pool => prot_G2TJT8 in the cytosol. draw_prot_G2TJT8, encoded by Bcoa_0134.
- ATP + L_Xylulose + 0.00013103 prot_G2TJT8 => ADP + L_Xylulose_1_phosphate in the cytosol. ATP:L-rhamnulose 1-phosphotransferase (No1), encoded by Bcoa_0134.
- 22.945 prot_pool => prot_G2TJU2 in the cytosol. draw_prot_G2TJU2, encoded by Bcoa_0138.
- 25.1619 prot_pool => prot_G2TJU3 in the cytosol. draw_prot_G2TJU3, encoded by Bcoa_0139.
- 43.3243 prot_pool => prot_G2TJU4 in the cytosol. draw_prot_G2TJU4, encoded by Bcoa_0140.
- 27.5078 prot_pool => prot_G2TJU5 in the cytosol. draw_prot_G2TJU5, encoded by Bcoa_0141.
- 117.581 prot_pool => prot_G2TJU6 in the cytosol. draw_prot_G2TJU6, encoded by Bcoa_0142.
- 40.0111 prot_pool => prot_G2TJU7 in the cytosol. draw_prot_G2TJU7, encoded by Bcoa_0143.
- 46.0403 prot_pool => prot_G2TJU8 in the cytosol. draw_prot_G2TJU8, encoded by Bcoa_0144.
- 33.292 prot_pool => prot_G2TJU9 in the cytosol. draw_prot_G2TJU9, encoded by Bcoa_0145.
- 20.2053 prot_pool => prot_G2TJV0 in the cytosol. draw_prot_G2TJV0, encoded by Bcoa_0146.
- 40.3307 prot_pool => prot_G2TJX0 in the cytosol. draw_prot_G2TJX0, encoded by Bcoa_0166.
- 49.028 prot_pool => prot_G2TJX2 in the cytosol. draw_prot_G2TJX2, encoded by Bcoa_0168.
- 35.5191 prot_pool => prot_G2TJX3 in the cytosol. draw_prot_G2TJX3, encoded by Bcoa_0169.
- 53.9483 prot_pool => prot_G2TJX5 in the cytosol. draw_prot_G2TJX5, encoded by Bcoa_0171.
- 32.0016 prot_pool => prot_G2TJY2 in the cytosol. draw_prot_G2TJY2, encoded by Bcoa_0178.
- 18.2499 prot_pool => prot_G2TJZ1 in the cytosol. draw_prot_G2TJZ1, encoded by Bcoa_0187.
- 57.8196 prot_pool => prot_G2TJZ3 in the cytosol. draw_prot_G2TJZ3, encoded by Bcoa_1807.
- 50.3249 prot_pool => prot_G2TJZ4 in the cytosol. draw_prot_G2TJZ4, encoded by Bcoa_1808.
- 17.6031 prot_pool => prot_G2TJZ5 in the cytosol. draw_prot_G2TJZ5, encoded by Bcoa_1809.
- 2.3294e-07 prot_G2TLG5 + 2.3294e-07 prot_G2TLG6 + 2.3294e-07 prot_G2TJZ5 + pmet_T0065 + 2.3294e-07 prot_G2TRJ3 => Pyruvate + Trehalose_6_phosphate in the cytosol. (No3), encoded by Bcoa_1809 and Bcoa_0242 and Bcoa_0243 and Bcoa_1051.
- 77.1401 prot_pool => prot_G2TK20 in the cytosol. draw_prot_G2TK20, encoded by Bcoa_1834.
- 32.9502 prot_pool => prot_G2TK29 in the cytosol. draw_prot_G2TK29, encoded by Bcoa_1843.
- 62.3484 prot_pool => prot_G2TK32 in the cytosol. draw_prot_G2TK32, encoded by Bcoa_1846.
- 44.4307 prot_pool => prot_G2TK52 in the cytosol. draw_prot_G2TK52, encoded by Bcoa_1866.
- 72.5079 prot_pool => prot_G2TK55 in the cytosol. draw_prot_G2TK55, encoded by Bcoa_1869.
- 49.7397 prot_pool => prot_G2TK57 in the cytosol. draw_prot_G2TK57, encoded by Bcoa_1871.
- 7.5324 prot_pool => prot_G2TK58 in the cytosol. draw_prot_G2TK58, encoded by Bcoa_1872.
- 32.3958 prot_pool => prot_G2TK59 in the cytosol. draw_prot_G2TK59, encoded by Bcoa_1873.
- 27.5266 prot_pool => prot_G2TK60 in the cytosol. draw_prot_G2TK60, encoded by Bcoa_1874.
- 60.8673 prot_pool => prot_G2TK81 in the cytosol. draw_prot_G2TK81, encoded by Bcoa_2054.
- 62.339 prot_pool => prot_G2TK82 in the cytosol. draw_prot_G2TK82, encoded by Bcoa_2055.
- 19.0279 prot_pool => prot_G2TK83 in the cytosol. draw_prot_G2TK83, encoded by Bcoa_2056.
- 37.7194 prot_pool => prot_G2TK84 in the cytosol. draw_prot_G2TK84, encoded by Bcoa_2057.
- 55.9466 prot_pool => prot_G2TK85 in the cytosol. draw_prot_G2TK85, encoded by Bcoa_2058.
- 39.9155 prot_pool => prot_G2TK86 in the cytosol. draw_prot_G2TK86, encoded by Bcoa_2059.
- 51.139 prot_pool => prot_G2TK87 in the cytosol. draw_prot_G2TK87, encoded by Bcoa_2060.
- 22.4862 prot_pool => prot_G2TK88 in the cytosol. draw_prot_G2TK88, encoded by Bcoa_2061.
- 37.4727 prot_pool => prot_G2TK89 in the cytosol. draw_prot_G2TK89, encoded by Bcoa_2062.
- 26.3385 prot_pool => prot_G2TK99 in the cytosol. draw_prot_G2TK99, encoded by Bcoa_2072.
- 51.8772 prot_pool => prot_G2TKB9 in the cytosol. draw_prot_G2TKB9, encoded by Bcoa_2092.
- 22.2323 prot_pool => prot_G2TKC0 in the cytosol. draw_prot_G2TKC0, encoded by Bcoa_2093.
- 36.5738 prot_pool => prot_G2TKC1 in the cytosol. draw_prot_G2TKC1, encoded by Bcoa_2094.
- 51.3344 prot_pool => prot_G2TKC2 in the cytosol. draw_prot_G2TKC2, encoded by Bcoa_2095.
- 43.2669 prot_pool => prot_G2TKC3 in the cytosol. draw_prot_G2TKC3, encoded by Bcoa_2096.
- 28.3742 prot_pool => prot_G2TKC4 in the cytosol. draw_prot_G2TKC4, encoded by Bcoa_2097.
- 53.42 prot_pool => prot_G2TKD5 in the cytosol. draw_prot_G2TKD5, encoded by Bcoa_2108.
- 168.353 prot_pool => prot_G2TKD6 in the cytosol. draw_prot_G2TKD6, encoded by Bcoa_2109.
- 31.543 prot_pool => prot_G2TKE4 in the cytosol. draw_prot_G2TKE4, encoded by Bcoa_2117.
- 51.2954 prot_pool => prot_G2TKE5 in the cytosol. draw_prot_G2TKE5, encoded by Bcoa_2118.
- 87.4026 prot_pool => prot_G2TKF8 in the cytosol. draw_prot_G2TKF8, encoded by Bcoa_2268.
- 41.1912 prot_pool => prot_G2TKF9 in the cytosol. draw_prot_G2TKF9, encoded by Bcoa_2269.
- 14.1323 prot_pool => prot_G2TKG2 in the cytosol. draw_prot_G2TKG2, encoded by Bcoa_2272.
- 44.4415 prot_pool => prot_G2TKI6 in the cytosol. draw_prot_G2TKI6, encoded by Bcoa_2298.
- 50.0983 prot_pool => prot_G2TKL9 in the cytosol. draw_prot_G2TKL9, encoded by Bcoa_2331.
- 52.5644 prot_pool => prot_G2TKM2 in the cytosol. draw_prot_G2TKM2, encoded by Bcoa_2334.
- 16.3147 prot_pool => prot_G2TKM8 in the cytosol. draw_prot_G2TKM8, encoded by Bcoa_2549.
- 34.7907 prot_pool => prot_G2TKN4 in the cytosol. draw_prot_G2TKN4, encoded by Bcoa_2555.
- 63.5687 prot_pool => prot_G2TKQ5 in the cytosol. draw_prot_G2TKQ5, encoded by Bcoa_2576.
- 27.9529 prot_pool => prot_G2TKQ7 in the cytosol. draw_prot_G2TKQ7, encoded by Bcoa_2578.
- 44.0609 prot_pool => prot_G2TKR2 in the cytosol. draw_prot_G2TKR2, encoded by Bcoa_2583.
- 22.91 prot_pool => prot_G2TKR4 in the cytosol. draw_prot_G2TKR4, encoded by Bcoa_2585.
- 64.8099 prot_pool => prot_G2TKR5 in the cytosol. draw_prot_G2TKR5, encoded by Bcoa_2586.
- 28.5747 prot_pool => prot_G2TKR6 in the cytosol. draw_prot_G2TKR6, encoded by Bcoa_2587.
- 29.6734 prot_pool => prot_G2TKS3 in the cytosol. draw_prot_G2TKS3, encoded by Bcoa_2594.
- 41.4418 prot_pool => prot_G2TKS6 in the cytosol. draw_prot_G2TKS6, encoded by Bcoa_2597.
- 21.7745 prot_pool => prot_G2TKT0 in the cytosol. draw_prot_G2TKT0, encoded by Bcoa_2601.
- H2O + XTP + 2.753e-07 prot_G2TKT0 => PPi + XMP in the cytosol. XTP pyrophosphohydrolase (No1), encoded by Bcoa_2601.
- 48.4973 prot_pool => prot_G2TKU2 in the cytosol. draw_prot_G2TKU2, encoded by Bcoa_2613.
- 33.2321 prot_pool => prot_G2TKU4 in the cytosol. draw_prot_G2TKU4, encoded by Bcoa_2615.
- 28.5617 prot_pool => prot_G2TKU5 in the cytosol. draw_prot_G2TKU5, encoded by Bcoa_2616.
- 36.2451 prot_pool => prot_G2TKU6 in the cytosol. draw_prot_G2TKU6, encoded by Bcoa_2617.
- 46.1891 prot_pool => prot_G2TKU7 in the cytosol. draw_prot_G2TKU7, encoded by Bcoa_2618.
- 49.3033 prot_pool => prot_G2TKV2 in the cytosol. draw_prot_G2TKV2, encoded by Bcoa_2623.
- 31.4659 prot_pool => prot_G2TKV7 in the cytosol. draw_prot_G2TKV7, encoded by Bcoa_2861.
- 69.7197 prot_pool => prot_G2TKV8 in the cytosol. draw_prot_G2TKV8, encoded by Bcoa_2862.
- 28.0931 prot_pool => prot_G2TKW5 in the cytosol. draw_prot_G2TKW5, encoded by Bcoa_2869.
- Glycerophosphocholine + H2O + 8.6806e-05 prot_G2TKW5 => Choline + Glycerol_3_phosphate in the cytosol. sn-Glycero-3-phosphocholine glycerophosphohydrolase (No1), encoded by Bcoa_2869.
- Glycerophosphoethanolamine + H2O + 0.00025253 prot_G2TKW5 => Ethanolamine + Glycerol_3_phosphate in the cytosol. sn-Glycero-3-phosphoethanolamine glycerophosphohydrolase (No1), encoded by Bcoa_2869.
- 40.2022 prot_pool => prot_G2TKW9 in the cytosol. draw_prot_G2TKW9, encoded by Bcoa_2873.
- 49.6405 prot_pool => prot_G2TKX0 in the cytosol. draw_prot_G2TKX0, encoded by Bcoa_2874.
- 36.6241 prot_pool => prot_G2TKX1 in the cytosol. draw_prot_G2TKX1, encoded by Bcoa_2875.
- 35.8911 prot_pool => prot_G2TKX2 in the cytosol. draw_prot_G2TKX2, encoded by Bcoa_2876.
- 46.2615 prot_pool => prot_G2TKX3 in the cytosol. draw_prot_G2TKX3, encoded by Bcoa_2877.
- 32.3898 prot_pool => prot_G2TKX4 in the cytosol. draw_prot_G2TKX4, encoded by Bcoa_2878.
- 57.0483 prot_pool => prot_G2TKY0 in the cytosol. draw_prot_G2TKY0, encoded by Bcoa_2884.
- 29.4118 prot_pool => prot_G2TKY2 in the cytosol. draw_prot_G2TKY2, encoded by Bcoa_2886.
- Hydroxyproline + NAD + 4.4803e-07 prot_G2TKY2 => H+ + L_1_Pyrroline_3_hydroxy_5_carboxylate + NADH in the cytosol. trans-4-Hydroxy-L-proline:NAD+ 5-oxidoreductase (No1), encoded by Bcoa_2886.
- 2 H2O + L_1_Pyrroline_3_hydroxy_5_carboxylate + NAD + 1.1111e-05 prot_G2TPD1 => 4_Hydroxy_L_glutamate + H+ + NADH in the cytosol. L-1-pyrroline-3-hydroxy-5-carboxylate:NAD+ oxidoreductase (No1), encoded by Bcoa_2482.
- 2 H2O + L_1_Pyrroline_3_hydroxy_5_carboxylate + NADP + 1.1111e-05 prot_G2TPD1 => 4_Hydroxy_L_glutamate + H+ + NADPH in the cytosol. L-1-pyrroline-3-hydroxy-5-carboxylate:NAD+ oxidoreductase (No1), encoded by Bcoa_2482.
- H+ + L_1_Pyrroline_3_hydroxy_5_carboxylate + NADH + 4.4803e-07 prot_G2TKY2 => Hydroxyproline + NAD in the cytosol. trans-4-Hydroxy-L-proline:NAD+ 5-oxidoreductase (reversible) (No1), encoded by Bcoa_2886.
- 20.7435 prot_pool => prot_G2TKZ3 in the cytosol. draw_prot_G2TKZ3, encoded by Bcoa_2897.
- ADPribose + H2O + 4.2867e-06 prot_G2TKZ3 => AMP + Ribose_5_phosphate in the cytosol. ADPribose ribophosphohydrolase (No1), encoded by Bcoa_2897.
- 48.4027 prot_pool => prot_G2TL07 in the cytosol. draw_prot_G2TL07, encoded by Bcoa_2911.
- 100.32 prot_pool => prot_G2TL37 in the cytosol. draw_prot_G2TL37, encoded by Bcoa_3175.
- 33.7183 prot_pool => prot_G2TL71 in the cytosol. draw_prot_G2TL71, encoded by Bcoa_3209.
- 24.6559 prot_pool => prot_G2TL72 in the cytosol. draw_prot_G2TL72, encoded by Bcoa_3210.
- GTP + H2O + 0.25253 prot_G2TL72 => 7_8_Dihydroneopterin_3_triphosphate + Formate in the cytosol. GTP 7,8-8,9-dihydrolase (No1), encoded by Bcoa_3210.
- GTP + H2O + 0.25253 prot_G2TL72 => Formamidopyrimidine_nucleoside_triphosphate in the cytosol. GTP 7,8-8,9-dihydrolase (No1), encoded by Bcoa_3210.
- 25.1251 prot_pool => prot_G2TL87 in the cytosol. draw_prot_G2TL87, encoded by Bcoa_3225.
- 26.7903 prot_pool => prot_G2TL88 in the cytosol. draw_prot_G2TL88, encoded by Bcoa_3226.
- 24.8915 prot_pool => prot_G2TL89 in the cytosol. draw_prot_G2TL89, encoded by Bcoa_3227.
- 21.944 prot_pool => prot_G2TL90 in the cytosol. draw_prot_G2TL90, encoded by Bcoa_3228.
- 21.8686 prot_pool => prot_G2TL91 in the cytosol. draw_prot_G2TL91, encoded by Bcoa_3229.
- 46.1622 prot_pool => prot_G2TL92 in the cytosol. draw_prot_G2TL92, encoded by Bcoa_3230.
- 22.9835 prot_pool => prot_G2TL93 in the cytosol. draw_prot_G2TL93, encoded by Bcoa_3231.
- 42.222 prot_pool => prot_G2TL94 in the cytosol. draw_prot_G2TL94, encoded by Bcoa_3232.
- 33.8095 prot_pool => prot_G2TLC6 in the cytosol. draw_prot_G2TLC6, encoded by Bcoa_0203.
- 29.8026 prot_pool => prot_G2TLD5 in the cytosol. draw_prot_G2TLD5, encoded by Bcoa_0212.
- H2O + Inositol_1_phosphate + 1.0365e-06 prot_G2TLD5 => L_Inositol + Phosphate in the cytosol. myo-Inositol 1-phosphate phosphahydrolase (No1), encoded by Bcoa_0212.
- H2O + Inositol_4_phosphate + 1.0365e-06 prot_G2TLD5 => L_Inositol + Phosphate in the cytosol. myo-Inositol 4-phosphate phosphahydrolase (No1), encoded by Bcoa_0212.
- H2O + Inositol_3_phosphate + 1.0365e-06 prot_G2TLD5 => L_Inositol + Phosphate in the cytosol. 1D-myo-Inositol 3-phosphate phosphahydrolase (No1), encoded by Bcoa_0212.
- 53.3399 prot_pool => prot_G2TLE0 in the cytosol. draw_prot_G2TLE0, encoded by Bcoa_0217.
- 49.9588 prot_pool => prot_G2TLE3 in the cytosol. draw_prot_G2TLE3, encoded by Bcoa_0220.
- 47.5485 prot_pool => prot_G2TLE4 in the cytosol. draw_prot_G2TLE4, encoded by Bcoa_0221.
- 35.6484 prot_pool => prot_G2TLE5 in the cytosol. draw_prot_G2TLE5, encoded by Bcoa_0222.
- 41.2655 prot_pool => prot_G2TLE6 in the cytosol. draw_prot_G2TLE6, encoded by Bcoa_0223.
- 41.479 prot_pool => prot_G2TLF0 in the cytosol. draw_prot_G2TLF0, encoded by Bcoa_0227.
- 24.6653 prot_pool => prot_G2TLF1 in the cytosol. draw_prot_G2TLF1, encoded by Bcoa_0228.
- 42.6477 prot_pool => prot_G2TLG2 in the cytosol. draw_prot_G2TLG2, encoded by Bcoa_0239.
- 30.507 prot_pool => prot_G2TLG3 in the cytosol. draw_prot_G2TLG3, encoded by Bcoa_0240.
- 28.0959 prot_pool => prot_G2TLG4 in the cytosol. draw_prot_G2TLG4, encoded by Bcoa_0241.
- 63.9108 prot_pool => prot_G2TLG5 in the cytosol. draw_prot_G2TLG5, encoded by Bcoa_0242.
- 2.3294e-07 prot_G2TLG5 + 2.3294e-07 prot_G2TLG6 + 2.3294e-07 prot_G2TLT5 + pmet_T0065 + 2.3294e-07 prot_G2TRJ3 => Pyruvate + Trehalose_6_phosphate in the cytosol. (No1), encoded by Bcoa_2358 and Bcoa_0242 and Bcoa_0243 and Bcoa_1051.
- 2.3294e-07 prot_G2TLG5 + 2.3294e-07 prot_G2TLG6 + 2.3294e-07 prot_G2TLL6 + pmet_T0065 + 2.3294e-07 prot_G2TRJ3 => Pyruvate + Trehalose_6_phosphate in the cytosol. (No2), encoded by Bcoa_1913 and Bcoa_0242 and Bcoa_0243 and Bcoa_1051.
- 9.3797 prot_pool => prot_G2TLG6 in the cytosol. draw_prot_G2TLG6, encoded by Bcoa_0243.
- 28.0798 prot_pool => prot_G2TLJ0 in the cytosol. draw_prot_G2TLJ0, encoded by Bcoa_1887.
- 11.3402 prot_pool => prot_G2TLJ5 in the cytosol. draw_prot_G2TLJ5, encoded by Bcoa_1892.
- 12.7414 prot_pool => prot_G2TLJ6 in the cytosol. draw_prot_G2TLJ6, encoded by Bcoa_1893.
- 61.6187 prot_pool => prot_G2TLJ8 in the cytosol. draw_prot_G2TLJ8, encoded by Bcoa_1895.
- 37.2533 prot_pool => prot_G2TLK5 in the cytosol. draw_prot_G2TLK5, encoded by Bcoa_1902.
- 20.3759 prot_pool => prot_G2TLK6 in the cytosol. draw_prot_G2TLK6, encoded by Bcoa_1903.